Streptomycin biosynthesis in Methanococcus maripaludis S2
Subsystem of 2014_05_05_model (marichards/methanococcus), a genome-scale metabolic model of Methanococcus maripaludis S2. It holds 4 reactions and 2 genes.
The model file names no subsystems; reactions are grouped by the subsystem or pathway that their identifiers have in BiGG, VMH, KEGG or MetaCyc, so a group may be only a fragment of its pathway.

- TTP + Glucose-1-phosphate => PPi + dTDPglucose in the cytosol. dTTP:alpha-D-glucose-1-phosphate thymidylyltransferase (EC 2.7.7.24), encoded by fig|267377.1.peg.1076.
- dTDPglucose => H2O + dTDP-4-oxo-6-deoxy-D-glucose in the cytosol. dTDPglucose 4,6-hydro-lyase (EC 4.2.1.46), encoded by fig|267377.1.peg.1090.
- dTDP-4-oxo-6-deoxy-D-glucose => dTDP-4-oxo-L-rhamnose in the cytosol. dTDP-4-dehydro-6-deoxy-D-glucose 3,5-epimerase (EC 5.1.3.13), encoded by unknown gene.
- H + NADPH + dTDP-4-oxo-L-rhamnose => NADP + dTDP-rhamnose in the cytosol. dTDP-6-deoxy-L-mannose:NADP+ 4-oxidoreductase (EC 1.1.1.133), encoded by unknown gene.